Vitamin B2 metabolism in Streptococcus criceti
Subsystem of Streptococcus_criceti_MAG_02_testmultiplegenomes (TheMEMOLab/SalmonMicrobialGenomeAtlas_SMGA), a genome-scale metabolic model of Streptococcus criceti. It holds 6 reactions and 3 genes.

1. diaminohydroxyphosphoribosylaminopyrimidine deaminase
   2,5-Diamino-6-hydroxy-4-(5-phosphoribosylamino)-pyrimidine + H2O + H+ => 5-Amino-6-(5-phosphoribosylamino)uracil + Ammonium  (cytosol)
   Genes: Streptococcus_criceti_MAG_02__testmultiplegenomes.RAST.CDS.1605

2. 5-amino-6-(5-phosphoribosylamino)uracil reductase, EC 1.1.1.193
   5-Amino-6-(5-phosphoribosylamino)uracil + H+ + NADPH => 5-Amino-6-(5-phosphoribitylamino)uracil + NADP+  (cytosol)
   Genes: Streptococcus_criceti_MAG_02__testmultiplegenomes.RAST.CDS.1605

3. GTP diphosphokinase, EC 2.7.6.5
   ATP + GTP => AMP + Guanosine 3-diphosphate 5-triphosphate + H+  (cytosol)
   Genes: Streptococcus_criceti_MAG_02__testmultiplegenomes.RAST.CDS.3009

4. 5-Nucleotidase (dTMP), EC 3.1.3.35, 3.1.3.5, 3.1.3.89
   H2O + NMN => phosphate + N-Ribosylnicotinamide  (cytosol)
   Genes: Streptococcus_criceti_MAG_02__testmultiplegenomes.RAST.CDS.219

5. Riboflavin Kinase, EC 2.7.1.26
   ATP + Riboflavin => ADP + FMN + H+  (cytosol)

6. FMN Adenylyltransferase, EC 2.7.7.2
   ATP + FMN + H+ => FAD + Diphosphate  (cytosol)